# De Novo Triacylglycerol Biosynthesis TG(i-21:0/13:0/a-17:0) (SMP0111303, PW112346)

Organism: Bos taurus
Category: Metabolite Pathway / Metabolic
Propagated by homology from SMP0040781

## Description
A triglyceride (TG, triacylglycerol, TAG, or triacylglyceride) is an ester derived from glycerol and three fatty acids. Triglycerides are the main constituents of body fat in humans and other animals, as well as vegetable fat. They are also present in the blood to enable the bidirectional transference of adipose fat and blood glucose from the liver, and are a major component of human skin oils (Wikipedia). De novo biosynthesis of triglycerides is also known as the phosphatidic acid pathway, and it is mainly associated with the liver and adipose tissue. All membrane-localized enzymes are coloured dark green in the image. First, dihydroxyacetone phosphate (or glycerone phosphate) from glycolysis is used by the cytosolic enzyme glycerol-3-phosphate dehydrogenase [NAD(+)] to synthesize sn-glycerol 3-phosphate. Second, the mitochondrial outer membrane enzyme glycerol-3-phosphate acyltransferase esterifies an acyl-group to the sn-1 position of sn-glycerol 3-phosphate to form 1-acyl-sn-glycerol 3-phosphate (lysophosphatidic acid or LPA). The next three steps are localized to the endoplasmic reticulum membrane. The enzyme 1-acyl-sn-glycerol-3-phosphate acyltransferase converts LPA into phosphatidic acid (1,2-diacyl-sn-glycerol 3-phosphate) by esterifying an acyl-group to the sn-2 position of the glycerol backbone. Next, magnesium-dependent phosphatidate phosphatase catalyzes the conversion of phosphatidic acid into diacylglycerol. Last, the enzyme diacylglycerol O-acyltransferase synthesizes triacylglycerol from diacylglycerol and a fatty acyl-CoA.

## Proteins
Glycerol-3-phosphate dehydrogenase [NAD(+)], cytoplasmic (GPD1, Q5EA88); Dihydroxyacetone phosphate acyltransferase (GNPAT, A4IF87); Lipin 1 (LPIN1, E1BPE8); Diacylglycerol O-acyltransferase 1 (DGAT1, Q8MK44); 1-acyl-sn-glycerol-3-phosphate acyltransferase alpha (AGPAT1, Q95JH2)

## Metabolites
Anteisoheptadecanoyl-CoA; Coenzyme A; DG(i-21:0/13:0/0:0); Dihydroxyacetone phosphate; Glycerol 3-phosphate; Hydrogen Ion; Isoheneicosanoyl-CoA; LPA(i-21:0/0:0); NAD; NADH; PA(i-21:0/13:0); Phosphate; TG(i-21:0/13:0/a-17:0); Tridecanoyl-CoA; Water

## Steps
1. NADH + Dihydroxyacetone phosphate + Hydrogen Ion => NAD + Glycerol 3-phosphate; catalysed by Glycerol-3-phosphate dehydrogenase [NAD(+)], cytoplasmic (GPD1)
2. Isoheneicosanoyl-CoA + Glycerol 3-phosphate => Coenzyme A + LPA(i-21:0/0:0); catalysed by Dihydroxyacetone phosphate acyltransferase (GNPAT)
3. Transport: LPA(i-21:0/0:0) [Mitochondrial Outer Membrane] => LPA(i-21:0/0:0) [Endoplasmic Reticulum Membrane]
4. LPA(i-21:0/0:0) + Tridecanoyl-CoA => Coenzyme A + PA(i-21:0/13:0); catalysed by 1-acyl-sn-glycerol-3-phosphate acyltransferase alpha (AGPAT1)
5. Water + PA(i-21:0/13:0) => DG(i-21:0/13:0/0:0) + Phosphate; catalysed by Lipin 1 (LPIN1)
6. DG(i-21:0/13:0/0:0) + Anteisoheptadecanoyl-CoA => Coenzyme A + TG(i-21:0/13:0/a-17:0); catalysed by Diacylglycerol O-acyltransferase 1 (DGAT1)

## Linked pathways
Glycolysis via Dihydroxyacetone phosphate

## References
PMID 8944226, PMID 16305752, PMID 11860120, PMID 19393038, PMID 11827942, PMID 12077321